Cholesterol metabolism in Escherichia coli MS 198 1
Subsystem of AGORA2 Escherichia coli MS 198 1, a genome-scale metabolic model of Escherichia coli MS 198 1, version 2.01. It holds 4 reactions and 3 genes.

reaction | equation | compartment | EC | gene rule | PMID
DMATT: Dimethylallyltranstransferase | Dimethylallyl diphosphate + Isopentenyl diphosphate -> Geranyl diphosphate + Diphosphate | cytosol | 2.5.1.1 | unknown gene and HMPREF9552_RS15550 and unknown gene and HMPREF9552_RS05205 | -
GRTT: Geranyltranstransferase | Geranyl diphosphate + Isopentenyl diphosphate -> Farnesyl diphosphate + Diphosphate | cytosol | 2.5.1.10 | (HMPREF9552_RS05205 and unknown gene and HMPREF9552_RS15550 and unknown gene) or HMPREF9552_RS05205 | -
FRTT: Farnesyltranstransferase | Farnesyl diphosphate + Isopentenyl diphosphate -> 2-trans,6-trans,10-trans-geranylgeranyl diphosphate(3-) + Diphosphate | cytosol | 2.5.1.29 | HMPREF9552_RS15550 | -
FT: Farnesyltranstransferase (Trans, Trans, Cis-Geranylgeranyl Diphosphate-Generating) | Farnesyl diphosphate + Isopentenyl diphosphate -> Diphosphate + trans,trans,cis-Geranylgeranyl diphosphate | cytosol | 2.5.1.- | HMPREF9552_RS03950 | -